Cardiolipin Biosynthesis CL(16:0/22:5(7Z,10Z,13Z,16Z,19Z)/16:1(9Z)/16:0) (SMP0077599, PW078615)

Organism: Bos taurus
Category: Metabolic

Summary:
Cardiolipin (CL) is an important component of the inner mitochondrial membrane where it constitutes about 20% of the total lipid composition. It is essential for the optimal function of numerous enzymes that are involved in mitochondrial energy metabolism. (Wikipedia) Cardiolipin biosynthesis occurs mainly in the mitochondria, but there also exists an alternative synthesis route for CDP-diacylglycerol that takes place in the endoplasmic reticulum. This second route may supplement this pathway. All membrane-localized enzymes are coloured dark green in the image. First, dihydroxyacetone phosphate (or glycerone phosphate) from glycolysis is used by the cytosolic enzyme glycerol-3-phosphate dehydrogenase [NAD(+)] to synthesize sn-glycerol 3-phosphate. Second, the mitochondrial outer membrane enzyme glycerol-3-phosphate acyltransferase esterifies an acyl-group to the sn-1 position of sn-glycerol 3-phosphate to form 1-acyl-sn-glycerol 3-phosphate (lysophosphatidic acid or LPA). Third, the enzyme 1-acyl-sn-glycerol-3-phosphate acyltransferase converts LPA into phosphatidic acid (PA or 1,2-diacyl-sn-glycerol 3-phosphate) by esterifying an acyl-group to the sn-2 position of the glycerol backbone. PA is then transferred to the inner mitochondrial membrane to continue cardiolipin synthesis. Fourth, magnesium-dependent phosphatidate cytidylyltransferase catalyzes the conversion of PA into CDP-diacylglycerol. Fifth, CDP-diacylglycerol--glycerol-3-phosphate 3-phosphatidyltransferase synthesizes phosphatidylglycerophosphate (PGP). Sixth, phosphatidylglycerophosphatase and protein-tyrosine phosphatase dephosphorylates PGP to form phosphatidylglycerol (PG). Last, cardiolipin synthase catalyzes the synthesis of cardiolipin by transferring a phosphatidyl group from a second CDP-diacylglycerol to PG. It requires a divalent metal cation cofactor.

Proteins:
Glycerol-3-phosphate dehydrogenase [NAD(+)], cytoplasmic (GPD1, Q5EA88); Phosphatidate cytidylyltransferase 2 (CDS2, A0JNC1); Dihydroxyacetone phosphate acyltransferase (GNPAT, A4IF87); CDP-diacylglycerol--glycerol-3-phosphate 3-phosphatidyltransferase, mitochondrial (PGS1, Q2KJ28); CRLS1 protein (CRLS1, A5PJS7); Protein tyrosine phosphatase, mitochondrial 1 (PTPMT1, Q2NKZ7); 1-acyl-sn-glycerol-3-phosphate acyltransferase delta (AGPAT4, Q5E9R2)

Metabolites:
CDP-DG(16:0/22:5(7Z,10Z,13Z,16Z,19Z)); CDP-DG(16:1(9Z)/16:0); CL(16:0/22:5(7Z,10Z,13Z,16Z,19Z)/16:1(9Z)/16:0); Clupanodonoyl-CoA; Coenzyme A; Cytidine monophosphate; Cytidine triphosphate; Dihydroxyacetone phosphate; Glycerol 3-phosphate; Hydrogen Ion; LPA(16:0/0:0); NAD; NADH; PA(16:0/22:5(7Z,10Z,13Z,16Z,19Z)); PG(16:0/22:5(7Z,10Z,13Z,16Z,19Z)); PGP(16:0/22:5(7Z,10Z,13Z,16Z,19Z)); Palmityl-CoA; Phosphate; Pyrophosphate; Water

Reactions and transport:
1. NADH + Dihydroxyacetone phosphate + Hydrogen Ion => NAD + Glycerol 3-phosphate; catalysed by Glycerol-3-phosphate dehydrogenase [NAD(+)], cytoplasmic (GPD1)
2. Palmityl-CoA + Glycerol 3-phosphate => Coenzyme A + LPA(16:0/0:0); catalysed by Dihydroxyacetone phosphate acyltransferase (GNPAT)
3. Clupanodonoyl-CoA + LPA(16:0/0:0) => Coenzyme A + PA(16:0/22:5(7Z,10Z,13Z,16Z,19Z)); catalysed by 1-acyl-sn-glycerol-3-phosphate acyltransferase delta (AGPAT4)
4. Transport: PA(16:0/22:5(7Z,10Z,13Z,16Z,19Z)) [Mitochondrial Outer Membrane] => PA(16:0/22:5(7Z,10Z,13Z,16Z,19Z)) [Mitochondrial Inner Membrane]
5. PA(16:0/22:5(7Z,10Z,13Z,16Z,19Z)) + Cytidine triphosphate => CDP-DG(16:0/22:5(7Z,10Z,13Z,16Z,19Z)) + Pyrophosphate; catalysed by Phosphatidate cytidylyltransferase 2 (CDS2); EC 2.7.7.41
6. CDP-DG(16:0/22:5(7Z,10Z,13Z,16Z,19Z)) + Glycerol 3-phosphate => Cytidine monophosphate + PGP(16:0/22:5(7Z,10Z,13Z,16Z,19Z)); catalysed by CDP-diacylglycerol--glycerol-3-phosphate 3-phosphatidyltransferase, mitochondrial (PGS1); EC 2.7.8.5
7. Water + PGP(16:0/22:5(7Z,10Z,13Z,16Z,19Z)) => PG(16:0/22:5(7Z,10Z,13Z,16Z,19Z)) + Phosphate; catalysed by Protein tyrosine phosphatase, mitochondrial 1 (PTPMT1)
8. PG(16:0/22:5(7Z,10Z,13Z,16Z,19Z)) + CDP-DG(16:1(9Z)/16:0) => Cytidine monophosphate + CL(16:0/22:5(7Z,10Z,13Z,16Z,19Z)/16:1(9Z)/16:0); catalysed by CRLS1 protein (CRLS1)

Linked pathways:
Glycolysis via Dihydroxyacetone phosphate